1263761.3 (emmamglass/Bacterial_Pathogens_GENRE_Database), a genome-scale metabolic model of Mycoplasmoides pneumoniae 39443: subsystems with one or two reactions
The model file names no subsystems; reactions are grouped by the subsystem or pathway that their identifiers have in BiGG, VMH, KEGG or MetaCyc, so a group may be only a fragment of its pathway.
Gene identifiers with a prefix, such as mpn:MPN140, appear to be sequence matches in KEGG and can belong to other species.

- 3-phosphoadenylylsulfate + H2O → APS + Phosphate in the cytosol. 3'-Phospho-5'-Adenylyl Sulfate 3'-Phosphohydrolase (EC 3.1.3.7), encoded by mpn:MPN140 or mpn:MPN549.
Subsystem: Sulfur metabolism

- Chloral hydrate + NADH + H+ ⇌ Trichloroethanol + H2O + NAD in the cytosol. Trichloroethanol:NAD+ oxidoreductase (EC 1.1.1.1), encoded by phb:HYN04_09505.
Subsystem: Metabolism of xenobiotics by cytochrome P450

- (2-Naphthyl)methanol + NAD ⇌ 2-Naphthaldehyde + NADH + H+ in the cytosol. Alcohol:Nad+ Oxidoreductase (EC 1.1.1.1), encoded by phb:HYN04_09505.
- 1-Naphthalenemethanol + NAD ⇌ 1-Naphthaldehyde + NADH + H+ in the cytosol. 1-Hydroxymethylnaphthalene:Nad+ Oxidoreductase (EC 1.1.1.1), encoded by phb:HYN04_09505.
Subsystem: Naphthalene degradation

- 1-Alcohol + NAD ⇌ RCHO + NADH + H+ in the cytosol. primary_alcohol:NAD+ oxidoreductase (EC 1.1.1.1, 1.1.1.71), encoded by phb:HYN04_09505.
- Crotonyl-CoA + H2O ⇌ (S)-3-Hydroxybutyryl-CoA in the cytosol. Probable Enoyl-Coa Hydratase/Isomerase (EC 4.2.1.-, 4.2.1.17, 4.2.1.55), encoded by dex:HWD60_13890.
Subsystem: Fatty Acid Degradation

- 3,4-Dihydroxymandelaldehyde + NADH + H+ ⇌ 3,4-Dihydroxyphenylethyleneglycol + NAD in the cytosol. 3,4-Dihydroxyphenylglycolaldehyde Reductase (EC 1.1.1.1), encoded by phb:HYN04_09505.
Subsystem: Tyrosine metabolism

- Retinol + NAD ⇌ Retinal + NADH + H+ in the cytosol. Retinol Dehydrogenase (EC 1.1.1.1, 1.1.1.105), encoded by phb:HYN04_09505.
Subsystem: Retinol metabolism

- Cerebroside + 5-acetamido-3,5-dideoxy-D-glycero-beta-D-galacto-non-2-ulopyranosonate ⇌ GM4 + H2O in the cytosol. Acylneuraminyl hydrolase (EC 3.2.1.18), encoded by bbp:BBPR_1793.
Subsystem: Sphingolipid metabolism

- Molybdate + 5'-O-{[({[(5aR,8R,9aR)-2-amino-4-oxo-6-sulfanyl-7-sulfido-3,5,5a,8,9a,10-hexahydro-4H-pyrano[3,2-g]pteridin-8-yl]methoxy}phosphinato)oxy]phosphinato}adenosine + H+ ⇌ Mo-molybdopterin + H2O + AMP in the cytosol. Adenylyl-Molybdopterin:Molybdate Molybdate Transferase (Amp-Forming) (EC 2.10.1.1), encoded by aai:AARI_04680 or iva:Isova_2221.
Subsystem: molybdenum cofactor biosynthesis

- Phosphoenolpyruvate + Glycerone → Pyruvate + Glycerone-phosphate in the cytosol. Phosphoenolpyruvate:glycerone phosphotransferase (EC 2.7.1.121), encoded by amy:ADJ76_02425.
Subsystem: glycerol degradation V

- Vanillin + H2O + NAD ⇌ Vanillate + NADH + 2 H+ in the cytosol. vanillin:NAD oxidoreductase (EC 1.2.1.67), encoded by pstg:E8M01_18255.
- Benzamide + H2O → Benzoate + NH3 in the cytosol. Acylamide aminohydrolase (EC 3.5.1.4), encoded by lagg:B0E33_10030.
Subsystem: Aminobenzoate degradation

- Carbamate + ATP ⇌ ADP + Carbamoylphosphate in the cytosol. ATP:carbamate phosphotransferase (EC 2.7.2.2), encoded by haxi:HAALTHF_04080n or mpn:MPN307.
- 2 NO + AH2 ⇌ Nitrous oxide + H2O + A in the cytosol. Nitrous-Oxide:Ferricytochrome-C Oxidoreductase (EC 1.7.2.5), encoded by nfn:NFRAN_0546.
Subsystem: Nitrogen metabolism

- H2O + L-Glutamine → NH3 + L-Glutamate in the cytosol. GLUN (EC 3.5.1.2, 3.5.1.38, 6.3.5.4), encoded by haxi:HAALTHF_04080n.
- ATP + NH3 + L-Aspartate → PPi + AMP + 2 H+ + L-Asparagine in the cytosol. L-Aspartate:ammonia ligase (AMP-forming) (EC 6.3.1.1, 6.3.5.4), no gene assigned.
Subsystem: Alanine, aspartate and glutamate metabolism

- L-Ascorbate + Protein N-pros-phosphohistidine ⇌ L-Ascorbate 6-phosphate + Protein histidine in the cytosol. rxn07486 (EC 2.7.1.69), encoded by mpm:MPNA4950 or mpn:MPN496 or mpn:MPN494.
Subsystem: Ascorbate and aldarate metabolism

- 3-Hydroxypropanoyl-CoA ⇌ Acrylyl-CoA + H2O in the cytosol. 3-Hydroxypropionyl-CoA hydro-lyase (EC 4.2.1.116, 4.2.1.17), encoded by dex:HWD60_13890.
Subsystem: beta-Alanine metabolism

- 3-Hydroxybutanoyl-CoA ⇌ H2O + Crotonyl-CoA in the cytosol. Atech2 (EC 4.2.1.119, 4.2.1.17, 4.2.1.55), encoded by dex:HWD60_13890.
Subsystem: unsaturated, even numbered fatty acid beta-oxidation

- CoA + NAD + Pyruvate ⇌ Acetyl-CoA + NADH + CO2 in the cytosol. Pyruvate Dehydrogenase (EC 1.2.1.-, 1.2.1.M10, 1.2.4.1), encoded by mpn:MPN392 or mpn:MPN393 or mpn:MPN391 or mpj:MPNE_0452.
Subsystem: pyruvate fermentation to acetate and lactate I

- Phosphate + Acetyl-CoA ⇌ Acetylphosphate + CoA in the cytosol. Acetyl-Coa:Phosphate Acetyltransferase (EC 2.3.1.8), encoded by mpj:MPNE_0501.
- Acetate + ATP ⇌ ADP + Acetylphosphate in the cytosol. Acetate Kinase (Ec:2.7.2.1) (EC 2.7.2.15), encoded by mpm:MPNA5330.
Subsystem: Taurine and hypotaurine metabolism

- GDP-mannose + Dolichyl phosphate + H+ ⇌ Dolichyl phosphate D-mannose + GDP in the cytosol. GDPmannose:dolichyl-phosphate O-beta-D-mannosyltransferase (EC 2.4.1.83), encoded by nir:NSED_09940.
Subsystem: N-Glycan biosynthesis

- 3-Amino-2-oxopropyl phosphate + 1-deoxy-D-xylulose5-phosphate → Pyridoxine phosphate + 2 H2O + Phosphate + H+ in the cytosol. pyridoxine 5'-phosphate synthase (EC 2.6.99.2), encoded by tmai:FVE67_08010.
- Pyridoxol + ATP ⇌ ADP + H+ + Pyridoxine phosphate in the cytosol. Atp:Pyridoxine 5'-Phosphotransferase (EC 2.7.1.-, 2.7.1.35), no gene assigned.
Subsystem: Vitamin B6 metabolism

- apo-ACP + CoA ⇌ Adenosine 3-5-bisphosphate + ACP in the cytosol. CoA:apo-[acyl-carrier-protein] pantetheinephosphotransferase (EC 2.7.8.-, 2.7.8.7), encoded by mpn:MPN298.
Subsystem: Pantothenate and CoA biosynthesis

- D-fructose-6-phosphate + Glyceraldehyde3-phosphate ⇌ D-Xylulose5-phosphate + D-Erythrose4-phosphate in the cytosol. Transketolase, Putative (EC 2.2.1.1), encoded by mpm:MPNA0820.
- D-Erythrose4-phosphate + Glycerone-phosphate ⇌ Sedoheptulose 1,7-bisphosphate in the cytosol. Sedoheptulose 1,7-Bisphosphate D-Glyceraldehyde-3-Phosphate-Lyase (EC 4.1.2.-, 4.1.2.13), encoded by mpm:MPNA0250.
Subsystem: Carbon fixation in photosynthetic organisms

- Q + Succinate ⇌ QH2 + Fumarate in the cytosol. Complex_II (EC 1.3.5.1), encoded by lpl:lp_3491.
Subsystem: Citrate cycle (TCA cycle)

- Oxaloacetate + Pretyrosine ⇌ Prephenate + L-Aspartate in the cytosol. L-arogenate:2-oxoglutarate aminotransferase (EC 2.6.1.57, 2.6.1.78), encoded by mdv:C5Q96_00430.
- Anthranilate + PRPP → N-5-phosphoribosyl-anthranilate + PPi + H+ in the cytosol. ANPRT (EC 2.4.2.18), encoded by daa:AKL17_1428.
Subsystem: Phenylalanine, tyrosine and tryptophan biosynthesis

- Ala-Ala + UDP-N-acetylmuramoyl-L-alanyl-D-gamma-glutamyl-meso-2-6-diaminopimelate + ATP ⇌ UDP-N-acetylmuramoyl-L-alanyl-D-glutamyl-6-carboxy-L-lysyl-D-alanyl- D-alanine + ADP + Phosphate + H+ in the cytosol. UDP-N-acetylmuramoyl-L-alanyl-D-glutamyl-meso-2,6-diaminopimeloyl-D-alanyl-D-alanine synthetase (EC 6.3.2.10, 6.3.2.15), encoded by thu:AC731_011185.
Subsystem: Lysine biosynthesis

- UDP-N-acetylmuramoyl-L-alanyl-D-glutamyl-L-lysine + ATP + Ala-Ala ⇌ UDP-N-acetylmuramoyl-L-alanyl-D-glutamyl-L-lysyl-D-alanyl-D-alanine + ADP + Phosphate + H+ in the cytosol. Udp-N-Acetylmuramoyl-L-Alanyl-D-Glutamyl-L-Lysine:Alanyl-D-Alanine Ligase (Adp-Forming) (EC 6.3.2.10), encoded by thu:AC731_011185.
Subsystem: Peptidoglycan biosynthesis

- Aminofructose 6-phosphate + ribose-5-phosphate ⇌ Iminoerythrose 4-phosphate + Sedoheptulose7-phosphate in the cytosol. 1-deoxy-1-imino-D-erythrose 4-phosphate synthase (EC 2.2.1.1), encoded by mpm:MPNA0820.
Subsystem: Biosynthesis of ansamycins

- (R)-Lipoic acid + ATP → PPi + Lipoyl-AMP in the cytosol. ATP:lipoate adenylyltransferase (EC 2.7.7.63), encoded by mpj:MPNE_0451.
- Lipoyl-AMP + Apoprotein ⇌ Protein N6-(lipoyl)lysine + AMP + 2 H+ in the cytosol. rxn07585 (EC 2.7.7.63), encoded by mpj:MPNE_0451.
Subsystem: Lipoic acid metabolism

- NAD + Glycine + Tetrahydrofolate ⇌ NADH + CO2 + NH3 + 5-10-Methylenetetrahydrofolate in the cytosol. Aminomethyltransferase (EC 1.4.4.2, 1.8.1.4, 2.1.2.10), encoded by mpj:MPNE_0452.
Subsystem: Glyoxylate and dicarboxylate metabolism

- NAD + CoA + 2-Oxoglutarate ⇌ Succinyl-CoA + NADH + CO2 in the cytosol. 2-Oxoglutarate dehydrogenase complex (EC 1.2.1.M9, 1.2.4.2, 1.8.1.4), encoded by mpj:MPNE_0452.
Subsystem: superpathway of cytosolic glycolysis (plants), pyruvate dehydrogenase and TCA cycle

- 2-C-methyl-D-erythritol2-4-cyclodiphosphate + CMP → 2-phospho-4--cytidine5-diphospho-2-C-methyl-D-erythritol in the cytosol. 2-C-methyl-D-erythritol 2,4-cyclodiphosphate synthase (EC 4.6.1.12), encoded by tta:Theth_0375.
Subsystem: Terpenoid backbone biosynthesis

- Acrylamide + H2O → Acrylate + NH3 in the cytosol. Acrylamidase (EC 3.5.1.4), encoded by lagg:B0E33_10030.
Subsystem: Styrene degradation

- Indole-3-acetamide + H2O → Indoleacetate + NH3 in the cytosol. Indole Acetamide Hydrolase (EC 3.5.1.4), encoded by lagg:B0E33_10030.
Subsystem: Tryptophan metabolism

- Phosphate + H+ → L-Aspartate + Carbamoylphosphate in the cytosol. rxn46468_c (EC 2.1.3.2), no gene assigned.
Subsystem: superpathway of histidine, purine, and pyrimidine biosynthesis

- N2 + 6 Reduced-flavodoxins + H2O + ATP + 7 H+ ⇌ 6 Oxidized-flavodoxins + ADP + Phosphate + 2 NH3 in the cytosol. Reduced Flavodoxin:Dinitrogen Oxidoreductase (Atp-Hydrolysing) (EC 1.19.6.1), no gene assigned.
Subsystem: nitrogen fixation II (flavodoxin)

- 2 Fe2+ [extracellular] ⇌ 2 Fe2+ [cytosol]. RXN-9458.ce, no gene assigned.
Subsystem: iron reduction and absorption

- L-Inositol + CDP-diacylglycerol ⇌ 1-Phosphatidyl-myo-inositol + CMP + H+ in the cytosol. CDPdiacylglycerol:myo-inositol 3-phosphatidyltransferase (EC 2.7.8.11), no gene assigned.
- L-Inositol + ATP ⇌ ADP + H+ + Inositol 1-phosphate in the cytosol. ATP:myo-inositol 1-phosphotransferase (EC 2.7.1.64), no gene assigned.
Subsystem: Inositol phosphate metabolism

- 2 NO ⇌ O2 + N2 in the cytosol. R09996, no gene assigned.
Subsystem: nitrite-dependent anaerobic methane oxidation

- ATP + L-Glutamate ⇌ THF-L-glutamate + ADP + Phosphate in the cytosol. Tetrahydrofolyl-[Glu](n):L-glutamate gamma-ligase (ADP-forming) (EC 6.3.2.17), no gene assigned.
- THF-L-glutamate ⇌ Poly-L-glutamate + Tetrahydrofolate in the cytosol. Tetrahydropteroyl-Poly-Gamma-Glutamate Gamma-Glutamylhydrolase (EC 3.4.19.9), no gene assigned.
Subsystem: Folate biosynthesis

- L-Alanine → Pyruvate + L-Tyrosine in the cytosol. rxn45449_c, no gene assigned.
Subsystem: L-tyrosine degradation III

- L-Alanine → Pyruvate + L-Phenylalanine in the cytosol. rxn48224_c, no gene assigned.
Subsystem: L-phenylalanine degradation III

- H2O + H+ + Adenine ⇌ NH3 + HYXN in the cytosol. Adenine Deaminase (EC 3.5.4.2), no gene assigned.
Subsystem: adenine salvage

- Pyruvate + L-Valine ⇌ L-Alanine + 3-Methyl-2-oxobutanoate in the cytosol. L-Valine:pyruvate aminotransferase (EC 2.6.1.66), no gene assigned.
Subsystem: Valine, leucine and isoleucine biosynthesis

- L-Cysteine + HCN ⇌ L-3-Cyanoalanine + H+ + H2S in the cytosol. Beta-Cyano-L-Alanine Synthase (EC 4.4.1.9), no gene assigned.
- L-Asparagine ⇌ H2O + L-3-Cyanoalanine in the cytosol. L-Asparagine Hydro-Lyase (3-Cyanoalanine-Forming) (EC 4.2.1.65), no gene assigned.
Subsystem: Cyanoamino acid metabolism

- 2 GSH + Methylarsonate ⇌ Methylarsonite in the cytosol. rxn46748_c (EC 1.20.4.2), no gene assigned.
Subsystem: arsenate detoxification I (glutaredoxin)

- 8 NAD(P)+ + (2S)-2,3-bis{[(3R,7R,11R)-3,7,11,15-tetramethylhexadecyl]oxy}propyl phosphate ⇌ 2,3-Bis-O-(geranylgeranyl)glycerol 1-phosphate + 8 NADH-P-OR-NOP + 8 H+ in the cytosol. rxn46348_c (EC 1.3.1.101), no gene assigned.
- 16 Oxidized-ferredoxins + (2S)-2,3-bis{[(3R,7R,11R)-3,7,11,15-tetramethylhexadecyl]oxy}propyl phosphate ⇌ 16 H+ + 2,3-Bis-O-(geranylgeranyl)glycerol 1-phosphate + 16 Reduced-ferredoxins in the cytosol. rxn45744_c, no gene assigned.
Subsystem: archaetidylserine and archaetidylethanolamine biosynthesis

- 2 H2 + 2 Oxidized-ferredoxins + NAD ⇌ 2 Reduced-ferredoxins + NADH + 3 H+ in the cytosol. bifurcating [FeFe] hydrogenase (EC 1.12.1.4), no gene assigned.
Subsystem: hydrogen production I

- (salicyl)adenylate + 6 NADPH + 3 S-Adenosyl-L-methionine + 3 H+ + Malonyl-CoA + 3 L-Cysteine ⇌ Yersiniabactin + 8 H2O + 6 NADP + CoA + AMP in the cytosol. rxn44229_c, no gene assigned.
- (salicyl)adenylate + NADPH + 3 S-Adenosyl-L-methionine + 8 H+ + Malonyl-CoA + 3 L-Cysteine → Yersiniabactin + 8 H2O + NADP + CoA + AMP + 3 S-Adenosyl-homocysteine in the cytosol. yersiniabactin synthase, no gene assigned.
Subsystem: yersiniabactin biosynthesis

- H2O + H+ + p-Aminophenol ⇌ Quinol + NH3 in the cytosol. benzene-1,4-diol synthase (EC 3.5.4.-), no gene assigned.
Subsystem: 4-aminophenol degradation

- 16 H2O + 16 ATP + N2 + 8 Reduced-ferredoxins ⇌ 16 ADP + 16 Phosphate + 2 NH3 + 6 H+ + H2 + 8 Oxidized-ferredoxins in the cytosol. NITROGENASE-RXN (EC 1.18.6.1), no gene assigned.
Subsystem: nitrogen fixation I (ferredoxin)

- L-Aspartate ⇌ NH3 + Fumarate in the cytosol. L-Aspartase (EC 3.5.1.38, 4.3.1.1), no gene assigned.
Subsystem: superpathway of L-aspartate and L-asparagine biosynthesis

- ADP + H+ → ATP + PAN in the cytosol. type III pantothenate kinase (EC 2.7.1.33), no gene assigned.
Subsystem: superpathway of coenzyme A biosynthesis III (mammals)

- CDP-DAG + Choline ⇌ CMP + H+ in the cytosol. rxn40612_c (EC 2.7.8.24), no gene assigned.
- Choline + CDP-DAG ⇌ CMP + H+ + Lecithin in the cytosol. Phosphatidylcholine Synthase (EC 2.7.8.24), no gene assigned.
Subsystem: phosphatidylcholine biosynthesis VI

- L-Glutamine + ribose-5-phosphate + Glyceraldehyde3-phosphate → 3 H2O + Phosphate + Pyridoxal phosphate + L-Glutamate + H+ in the cytosol. Pyridoxal 5'-Phosphate Synthase (Glutamine Hydrolyzing) (EC 4.3.3.6), no gene assigned.
Subsystem: pyridoxal 5'-phosphate biosynthesis II

- 11 NADPH + S-Adenosyl-L-methionine + Acetyl-CoA + 18 H+ + 8 Malonyl-CoA → 6 H2O + 11 NADP + 9 CoA + 8 CO2 + S-Adenosyl-homocysteine + Dihydromonacolin L in the cytosol. Acyl-Coa:Malonyl-Coa C-Acyltransferase (Decarboxylating, Oxoacyl- And Enoyl-Reducing, Thioester-Hydrolysing) (EC 2.3.1.161), no gene assigned.
Subsystem: lovastatin biosynthesis

- Trichloroacetate + 2 NADPH + O2 ⇌ Oxalate + 2 NADP + 2 H+ + 3 Cl- in the cytosol. rxn44874_c, no gene assigned.
Subsystem: trichloroethene degradation

- Oxalate + 2 Oxidized-ferredoxins ⇌ 2 CO2 + 2 Reduced-ferredoxins in the cytosol. rxn45616_c (EC 1.2.7.10), no gene assigned.
Subsystem: oxalate degradation I

- Acetyl-CoA + 3 H+ + 3 Malonyl-CoA + ACP ⇌ H2O + 4 CoA + 3 CO2 in the cytosol. rxn43925_c, no gene assigned.
Subsystem: 6'-dechloromelleolide F biosynthesis